One subsystem of AGORA2 Enterococcus faecalis ATCC 29212, a genome-scale metabolic model of Enterococcus faecalis ATCC 29212, version 2.01: 14 reactions and 27 genes.

reaction | equation | compartment | EC | gene rule | PMID
aspartate kinase, irreversible | L-aspartate + ATP -> 4-Phospho-L-aspartate + ADP | cytosol | - | 1201292.3.3256.peg or 1201292.3.3257.peg | -
aspartate-semialdehyde dehydrogenase | L-Aspartate 4-semialdehyde + Nicotinamide adenine dinucleotide phosphate + hydrogenphosphate <-> 4-Phospho-L-aspartate + proton + Nicotinamide adenine dinucleotide phosphate - reduced | cytosol | 1.2.1.11 | 1201292.3.15_2.peg or 1201292.3.16_2.peg | -
choline dehydrogenase | Choline + Nicotinamide adenine dinucleotide -> betaine aldehyde + proton + Nicotinamide adenine dinucleotide - reduced | cytosol | 1.1.1.-, 1.1.1.1 | WP_010707222.1 or BQ6123_RS03520 or BQ6123_RS02595 or WP_002401114.1 or WP_002361859.1 or BQ6123_RS05570 | -
L-Serine hydro-lyase (adding homocysteine) | Hydrogen sulfide + L-serine -> L-cysteine + Water | cytosol | - | BQ6123_RS07620 | -
glycine cleavage complex | S-Aminomethyldihydrolipoylprotein + 5,6,7,8-Tetrahydrofolate -> Dihydrolipolprotein + 5,10-Methylenetetrahydrofolate + Ammonium | cytosol | 2.1.2.10 | (unknown gene and BQ6123_RS09030) or (BQ6123_RS03310 or WP_002366811.1) | -
glycine-cleavage complex | Dihydrolipolprotein + Nicotinamide adenine dinucleotide -> proton + Lipoylprotein + Nicotinamide adenine dinucleotide - reduced | cytosol | 1.8.1.4 | (unknown gene and BQ6123_RS09030) or (unknown gene and BQ6123_RS09030 and unknown gene) | -
glycine hydroxymethyltransferase | L-serine + 5,6,7,8-Tetrahydrofolate -> Glycine + Water + 5,10-Methylenetetrahydrofolate | cytosol | - | WP_002356623.1 or BQ6123_RS08955 | -
homoserine dehydrogenase (NADH) | L-homoserine + Nicotinamide adenine dinucleotide <-> L-Aspartate 4-semialdehyde + proton + Nicotinamide adenine dinucleotide - reduced | cytosol | 1.1.1.3 | 1201292.3.1317.peg | -
homoserine dehydrogenase (NADPH) | L-homoserine + Nicotinamide adenine dinucleotide phosphate <-> L-Aspartate 4-semialdehyde + proton + Nicotinamide adenine dinucleotide phosphate - reduced | cytosol | 1.1.1.3 | 1201292.3.1317.peg | -
homoserine kinase | ATP + L-homoserine -> ADP + proton + O-phosphonato-L-homoserine(2-) | cytosol | 2.7.1.39 | 1201292.3.1319_6.peg or 1201292.3.1320_6.peg | -
Threonine Synthase | Water + O-phosphonato-L-homoserine(2-) -> hydrogenphosphate + L-threonine | cytosol | 4.2.3.1 | 1201292.3.1318.peg | -
L-Threonine Deaminase | L-threonine -> 2-Oxobutanoate + Ammonium | cytosol | 4.3.1.19 | 1201292.3.3336_1.peg or 1201292.3.3337_1.peg | -
3-Phospho-D-glycerateNAD+ 2-oxidoreductase | 3-Phospho-D-glycerate + Nicotinamide adenine dinucleotide <-> 3-phosphonatooxypyruvate(3-) + proton + Nicotinamide adenine dinucleotide - reduced | cytosol | 1.1.1.95 | 1201292.3.1120.peg or 1201292.3.1121.peg or 1201292.3.2563.peg or 1201292.3.2564.peg | -
serine-pyruvate aminotransferase | Pyruvate + L-serine <-> L-alanine + 3-hydroxypyruvate | cytosol | 2.6.1.51 | BQ6123_RS12740 and BQ6123_RS12740 | -

Subsystem: Glycine, serine, alanine, and threonine metabolism